1193532.0 (lanl/friendlyNets): Glycerophospholipid metabolism
Organism: uncultured Butyricicoccus sp.
4 reactions and 4 genes.
The model file names no subsystems; reactions are grouped by the subsystem or pathway that their identifiers have in BiGG, VMH, KEGG or MetaCyc, so a group may be only a fragment of its pathway.

1. ethanolamine ammonia-lyase (acetaldehyde-forming) (rxn00539_c0), EC 4.3.1.7
   Aminoethanol => Acetaldehyde + NH3  (cytosol)
   Genes: SCJ40622.1 or SCJ40697.1 or SCJ40660.1

2. sn-Glycerol-3-phosphate:NADP+ 2-oxidoreductase (rxn00612_c0), EC 1.1.1.94
   NADP + Glycerol-3-phosphate <=> Glycerone-phosphate + NADPH + H+  (cytosol)
   Genes: SCJ05864.1

3. sn-Glycerol-3-phosphate:NAD+ 2-oxidoreductase (rxn00611_c0), EC 1.1.1.8, 1.1.1.94
   NAD + Glycerol-3-phosphate <=> NADH + H+ + Glycerone-phosphate  (cytosol)
   Genes: SCJ05864.1

4. CTP:sn-glycerol-3-phosphate cytidylyltransferase (rxn00621_c0), EC 2.7.7.39
   CTP + Glycerol-3-phosphate => PPi + CDPglycerol  (cytosol)